One subsystem of iML1515_TRBA (SchubertP/DeleteriousGenes), a genome-scale metabolic model of Escherichia coli str. K-12 substr. MG1655: 49 reactions and 36 genes.
The model file names no subsystems; reactions are grouped by the subsystem or pathway that their identifiers have in BiGG, VMH, KEGG or MetaCyc, so a group may be only a fragment of its pathway.

1. Glucose-1-phosphatase (iso1), EC 3.1.3.10
   D-Glucose 1-phosphate [periplasm] + H2O [periplasm] -> D-Glucose [periplasm] + Phosphate [periplasm] + flux forward coupling for R_G1PPpp [cytosol] + fwd efficiency G1PPpp_iso1_enzyme [cytosol]
   Genes: phoA
   Rhea 19933, 19934; KEGG R00304; MetaNetX MNXR99844

2. Glucose-1-phosphatase (iso2), EC 3.1.3.10
   D-Glucose 1-phosphate [periplasm] + H2O [periplasm] -> D-Glucose [periplasm] + Phosphate [periplasm] + flux forward coupling for R_G1PPpp [cytosol] + fwd efficiency G1PPpp_iso2_enzyme [cytosol]
   Genes: agp
   Rhea 19933, 19934; KEGG R00304; MetaNetX MNXR99844

3. Glucose-1-phosphate adenylyltransferase, EC 2.7.7.27
   ATP + D-Glucose 1-phosphate + H+ -> ADPglucose + Diphosphate + flux forward coupling for R_GLGC + fwd efficiency GLGC_enzyme  (cytosol)
   Genes: glgC
   Rhea 12120, 12121; KEGG R00948; MetaNetX MNXR100243

4. Glycogen synthase (ADPGlc), EC 2.4.1.21
   ADPglucose -> ADP + Glycogen + H+ + fwd efficiency GLCS1_enzyme  (cytosol)
   Genes: glgA
   MetaNetX MNXR100223

5. 1,4-alpha-glucan branching enzyme (glycogen -> bglycogen), EC 2.4.1.18
   Glycogen -> Branching glycogen + fwd efficiency GLBRAN2_enzyme  (cytosol)
   Genes: glgB
   MetaNetX MNXR100155

6. Glycogen debranching enzyme (bglycogen -> glycogen), EC 2.4.1.18
   Branching glycogen -> Glycogen + fwd efficiency GLDBRAN2_enzyme  (cytosol)
   Genes: glgX
   MetaNetX MNXR100155

7. Glycogen phosphorylase (iso1)
   Glycogen + Phosphate -> D-Glucose 1-phosphate + fwd efficiency GLCP_iso1_enzyme  (cytosol)
   Genes: malP
   MetaNetX MNXR100214

8. Glucose-1-phosphatase (iso1), EC 3.1.3.10
   D-Glucose 1-phosphate + H2O -> D-Glucose + Phosphate + flux forward coupling for R_G1PP + fwd efficiency G1PP_iso1_enzyme  (cytosol)
   Genes: hxpA
   Rhea 19933, 19934; KEGG R00304; MetaNetX MNXR99844

9. Hexokinase (D-glucose:ATP), EC 2.7.1.1, 2.7.1.2
   ATP + D-Glucose -> ADP + D-Glucose 6-phosphate + H+ + flux forward coupling for R_HEX1 + fwd efficiency HEX1_enzyme  (cytosol)
   Genes: glk
   Rhea 17825, 17826; KEGG R00299; MetaNetX MNXR100612

10. Glucose-6-phosphate isomerase, EC 5.3.1.9
   D-Glucose 6-phosphate -> D-Fructose 6-phosphate + flux forward coupling for R_PGI + fwd efficiency PGI_enzyme  (cytosol)
   Genes: pgi
   MetaNetX MNXR102535

11. Glucose-6-phosphate isomerase (rev), EC 5.3.1.9
   D-Fructose 6-phosphate -> D-Glucose 6-phosphate + flux reverse coupling for R_PGI + rev efficiency PGI_enzyme  (cytosol)
   Genes: pgi
   MetaNetX MNXR102535

12. Glucose-6-phosphate phosphatase (iso1), EC 3.1.3.58, 3.1.3.9
   D-Glucose 6-phosphate + H2O -> D-Glucose + Phosphate + flux forward coupling for R_G6PP + fwd efficiency G6PP_iso1_enzyme  (cytosol)
   Genes: ybiV
   Rhea 16689, 16690; KEGG R00303; MetaNetX MNXR99912

13. Glucose-6-phosphate phosphatase (iso2), EC 3.1.3.58, 3.1.3.9
   D-Glucose 6-phosphate + H2O -> D-Glucose + Phosphate + flux forward coupling for R_G6PP + fwd efficiency G6PP_iso2_enzyme  (cytosol)
   Genes: hxpA
   Rhea 16689, 16690; KEGG R00303; MetaNetX MNXR99912

14. Glucose-6-phosphate phosphatase (iso3), EC 3.1.3.58, 3.1.3.9
   D-Glucose 6-phosphate + H2O -> D-Glucose + Phosphate + flux forward coupling for R_G6PP + fwd efficiency G6PP_iso3_enzyme  (cytosol)
   Genes: yigL
   Rhea 16689, 16690; KEGG R00303; MetaNetX MNXR99912

15. Fructose 6-phosphate aldolase (iso1)
   D-Fructose 6-phosphate -> Dihydroxyacetone + Glyceraldehyde 3-phosphate + flux forward coupling for R_F6PA + fwd efficiency F6PA_iso1_enzyme  (cytosol)
   Genes: fsaA
   Rhea 28002, 28003; MetaNetX MNXR99075

16. Fructose 6-phosphate aldolase (rev) (iso1)
   Dihydroxyacetone + Glyceraldehyde 3-phosphate -> D-Fructose 6-phosphate + flux reverse coupling for R_F6PA + rev efficiency F6PA_iso1_enzyme  (cytosol)
   Genes: fsaA
   Rhea 28002, 28003; MetaNetX MNXR99075

17. Fructose 6-phosphate aldolase (iso2)
   D-Fructose 6-phosphate -> Dihydroxyacetone + Glyceraldehyde 3-phosphate + flux forward coupling for R_F6PA + fwd efficiency F6PA_iso2_enzyme  (cytosol)
   Genes: fsaB
   Rhea 28002, 28003; MetaNetX MNXR99075

18. Fructose 6-phosphate aldolase (rev) (iso2)
   Dihydroxyacetone + Glyceraldehyde 3-phosphate -> D-Fructose 6-phosphate + flux reverse coupling for R_F6PA + rev efficiency F6PA_iso2_enzyme  (cytosol)
   Genes: fsaB
   Rhea 28002, 28003; MetaNetX MNXR99075

19. Phosphofructokinase (iso1), EC 2.7.1.11
   ATP + D-Fructose 6-phosphate -> ADP + D-Fructose 1,6-bisphosphate + H+ + flux forward coupling for R_PFK + fwd efficiency PFK_iso1_enzyme  (cytosol)
   Genes: pfkB
   Rhea 16109, 16110; MetaNetX MNXR102507

20. Fructose-bisphosphatase (iso1), EC 3.1.3.11
   D-Fructose 1,6-bisphosphate + H2O -> D-Fructose 6-phosphate + Phosphate + flux forward coupling for R_FBP + fwd efficiency FBP_iso1_enzyme  (cytosol)
   Genes: yggF
   Rhea 11064, 11065; MetaNetX MNXR99465

21. Phosphofructokinase (iso2), EC 2.7.1.11
   ATP + D-Fructose 6-phosphate -> ADP + D-Fructose 1,6-bisphosphate + H+ + flux forward coupling for R_PFK + fwd efficiency PFK_iso2_enzyme  (cytosol)
   Genes: pfkA
   Rhea 16109, 16110; MetaNetX MNXR102507

22. Fructose-bisphosphatase (iso2), EC 3.1.3.11
   D-Fructose 1,6-bisphosphate + H2O -> D-Fructose 6-phosphate + Phosphate + flux forward coupling for R_FBP + fwd efficiency FBP_iso2_enzyme  (cytosol)
   Genes: yidA
   Rhea 11064, 11065; MetaNetX MNXR99465

23. Fructose-bisphosphatase (iso3), EC 3.1.3.11
   D-Fructose 1,6-bisphosphate + H2O -> D-Fructose 6-phosphate + Phosphate + flux forward coupling for R_FBP + fwd efficiency FBP_iso3_enzyme  (cytosol)
   Genes: glpX
   Rhea 11064, 11065; MetaNetX MNXR99465

24. Fructose-bisphosphatase (iso4), EC 3.1.3.11
   D-Fructose 1,6-bisphosphate + H2O -> D-Fructose 6-phosphate + Phosphate + flux forward coupling for R_FBP + fwd efficiency FBP_iso4_enzyme  (cytosol)
   Genes: fbp
   Rhea 11064, 11065; MetaNetX MNXR99465

25. Fructose-bisphosphate aldolase (iso1), EC 4.1.2.13
   D-Fructose 1,6-bisphosphate -> Dihydroxyacetone phosphate + Glyceraldehyde 3-phosphate + flux forward coupling for R_FBA + fwd efficiency FBA_iso1_enzyme  (cytosol)
   Genes: fbaB
   Rhea 14729, 14730; KEGG R01068; MetaNetX MNXR99459

26. Triose-phosphate isomerase, EC 5.3.1.1
   Dihydroxyacetone phosphate -> Glyceraldehyde 3-phosphate + flux forward coupling for R_TPI + fwd efficiency TPI_enzyme  (cytosol)
   Genes: tpiA
   Rhea 18585, 18586; KEGG R01015; MetaNetX MNXR104918

27. Glyceraldehyde-3-phosphate dehydrogenase, EC 1.2.1.12, 1.2.1.59
   Glyceraldehyde 3-phosphate + NAD+ + Phosphate -> 3-Phospho-D-glyceroyl phosphate + H+ + NADH + flux forward coupling for R_GAPD + fwd efficiency GAPD_enzyme  (cytosol)
   Genes: gapA
   Rhea 10300, 10301; KEGG R01061; MetaNetX MNXR100040

28. Phosphoglycerate kinase (rev), EC 2.7.2.3
   3-Phospho-D-glyceroyl phosphate + ADP -> 3-Phospho-D-glycerate + ATP + flux reverse coupling for R_PGK + rev efficiency PGK_enzyme  (cytosol)
   Genes: pgk
   Rhea 14801, 14802; KEGG R01512; MetaNetX MNXR102538

29. Phosphoglycerate kinase, EC 2.7.2.3
   3-Phospho-D-glycerate + ATP -> 3-Phospho-D-glyceroyl phosphate + ADP + flux forward coupling for R_PGK + fwd efficiency PGK_enzyme  (cytosol)
   Genes: pgk
   Rhea 14801, 14802; KEGG R01512; MetaNetX MNXR102538

30. Glyceraldehyde-3-phosphate dehydrogenase (rev), EC 1.2.1.12, 1.2.1.59
   3-Phospho-D-glyceroyl phosphate + H+ + NADH -> Glyceraldehyde 3-phosphate + NAD+ + Phosphate + flux reverse coupling for R_GAPD + rev efficiency GAPD_enzyme  (cytosol)
   Genes: gapA
   Rhea 10300, 10301; KEGG R01061; MetaNetX MNXR100040

31. Triose-phosphate isomerase (rev), EC 5.3.1.1
   Glyceraldehyde 3-phosphate -> Dihydroxyacetone phosphate + flux reverse coupling for R_TPI + rev efficiency TPI_enzyme  (cytosol)
   Genes: tpiA
   Rhea 18585, 18586; KEGG R01015; MetaNetX MNXR104918

32. Fructose-bisphosphate aldolase (rev) (iso1), EC 4.1.2.13
   Dihydroxyacetone phosphate + Glyceraldehyde 3-phosphate -> D-Fructose 1,6-bisphosphate + flux reverse coupling for R_FBA + rev efficiency FBA_iso1_enzyme  (cytosol)
   Genes: fbaB
   Rhea 14729, 14730; KEGG R01068; MetaNetX MNXR99459

33. Fructose-bisphosphate aldolase (iso2), EC 4.1.2.13
   D-Fructose 1,6-bisphosphate -> Dihydroxyacetone phosphate + Glyceraldehyde 3-phosphate + flux forward coupling for R_FBA + fwd efficiency FBA_iso2_enzyme  (cytosol)
   Genes: fbaA
   Rhea 14729, 14730; KEGG R01068; MetaNetX MNXR99459

34. Fructose-bisphosphate aldolase (rev) (iso2), EC 4.1.2.13
   Dihydroxyacetone phosphate + Glyceraldehyde 3-phosphate -> D-Fructose 1,6-bisphosphate + flux reverse coupling for R_FBA + rev efficiency FBA_iso2_enzyme  (cytosol)
   Genes: fbaA
   Rhea 14729, 14730; KEGG R01068; MetaNetX MNXR99459

35. Phosphoglycerate mutase (rev) (iso1), EC 5.4.2.1, 5.4.2.11, 5.4.2.12
   3-Phospho-D-glycerate -> D-Glycerate 2-phosphate + flux reverse coupling for R_PGM + rev efficiency PGM_iso1_enzyme  (cytosol)
   Genes: gpmA
   Rhea 15901, 15902; KEGG R01518; MetaNetX MNXR102547

36. Enolase, EC 4.2.1.11
   D-Glycerate 2-phosphate -> H2O + Phosphoenolpyruvate + flux forward coupling for R_ENO + fwd efficiency ENO_enzyme  (cytosol)
   Genes: eno
   Rhea 10164, 10165; KEGG R00658; MetaNetX MNXR97932

37. Enolase (rev), EC 4.2.1.11
   H2O + Phosphoenolpyruvate -> D-Glycerate 2-phosphate + flux reverse coupling for R_ENO + rev efficiency ENO_enzyme  (cytosol)
   Genes: eno
   Rhea 10164, 10165; KEGG R00658; MetaNetX MNXR97932

38. Phosphoglycerate mutase (iso1), EC 5.4.2.1, 5.4.2.11, 5.4.2.12
   D-Glycerate 2-phosphate -> 3-Phospho-D-glycerate + flux forward coupling for R_PGM + fwd efficiency PGM_iso1_enzyme  (cytosol)
   Genes: gpmA
   Rhea 15901, 15902; KEGG R01518; MetaNetX MNXR102547

39. Phosphoglycerate mutase (rev) (iso2), EC 5.4.2.1, 5.4.2.11, 5.4.2.12
   3-Phospho-D-glycerate -> D-Glycerate 2-phosphate + flux reverse coupling for R_PGM + rev efficiency PGM_iso2_enzyme  (cytosol)
   Genes: gpmM
   Rhea 15901, 15902; KEGG R01518; MetaNetX MNXR102547

40. Phosphoglycerate mutase (iso2), EC 5.4.2.1, 5.4.2.11, 5.4.2.12
   D-Glycerate 2-phosphate -> 3-Phospho-D-glycerate + flux forward coupling for R_PGM + fwd efficiency PGM_iso2_enzyme  (cytosol)
   Genes: gpmM
   Rhea 15901, 15902; KEGG R01518; MetaNetX MNXR102547

41. Pyruvate kinase (iso1), EC 2.7.1.40
   ADP + H+ + Phosphoenolpyruvate -> ATP + Pyruvate + flux forward coupling for R_PYK + fwd efficiency PYK_iso1_enzyme  (cytosol)
   Genes: pykF
   Rhea 18157, 18158; KEGG R00200; MetaNetX MNXR103371

42. Phosphoenolpyruvate synthase, EC 2.7.9.2
   ATP + H2O + Pyruvate -> AMP + 2 H+ + Phosphoenolpyruvate + Phosphate + flux forward coupling for R_PPS + fwd efficiency PPS_enzyme  (cytosol)
   Genes: ppsA
   Rhea 11364, 11365; KEGG R00199; MetaNetX MNXR103140

43. Pyruvate kinase (iso2), EC 2.7.1.40
   ADP + H+ + Phosphoenolpyruvate -> ATP + Pyruvate + flux forward coupling for R_PYK + fwd efficiency PYK_iso2_enzyme  (cytosol)
   Genes: pykA
   Rhea 18157, 18158; KEGG R00200; MetaNetX MNXR103371

44. Pyruvate dehydrogenase, EC 1.2.1.51, 1.2.4.1, 1.8.1.4, 2.3.1.12
   CoA + NAD+ + Pyruvate -> Acetyl-CoA + CO2 + NADH + flux forward coupling for R_PDH + fwd efficiency PDH_enzyme  (cytosol)
   Genes: aceE and aceF and lpd
   Rhea 28042, 28043; KEGG R00209; MetaNetX MNXR102425

45. Glucose-1-phosphatase (iso2), EC 3.1.3.10
   D-Glucose 1-phosphate + H2O -> D-Glucose + Phosphate + flux forward coupling for R_G1PP + fwd efficiency G1PP_iso2_enzyme  (cytosol)
   Genes: yidA
   Rhea 19933, 19934; KEGG R00304; MetaNetX MNXR99844

46. Glucose-1-phosphatase (iso3), EC 3.1.3.10
   D-Glucose 1-phosphate + H2O -> D-Glucose + Phosphate + flux forward coupling for R_G1PP + fwd efficiency G1PP_iso3_enzyme  (cytosol)
   Genes: yihX
   Rhea 19933, 19934; KEGG R00304; MetaNetX MNXR99844

47. Glycogen phosphorylase (iso2)
   Glycogen + Phosphate -> D-Glucose 1-phosphate + fwd efficiency GLCP_iso2_enzyme  (cytosol)
   Genes: glgP
   MetaNetX MNXR100214

48. Glycogen phosphorylase (iso1), EC 2.4.1.1
   Branching glycogen + Phosphate -> D-Glucose 1-phosphate + fwd efficiency GLCP2_iso1_enzyme  (cytosol)
   Genes: malP
   MetaNetX MNXR100215

49. Glycogen phosphorylase (iso2), EC 2.4.1.1
   Branching glycogen + Phosphate -> D-Glucose 1-phosphate + fwd efficiency GLCP2_iso2_enzyme  (cytosol)
   Genes: glgP
   MetaNetX MNXR100215

Genes: glgC, eno, ppsA, pgi, pgk, glgA, gapA, glk, glgB, aceE, aceF, lpd, tpiA, glgX, yggF, yidA, glpX, fbp, pykF, pykA, hxpA, yihX, fbaB, fbaA, malP, glgP, fsaA, fsaB, ybiV, yigL, phoA, agp, pfkB, pfkA, gpmA, gpmM

Subsystem: Glycolysis/Gluconeogenesis